mevalonate pathway III (archaea) in an organism or community that the file does not name
Subsystem of filtered-Reactions.tbl (DriesClose/Validation-PaRMMoSaHN), a genome-scale metabolic model of an organism or community that the file does not name. It holds 7 reactions and 5 genes.

- 2 Acetyl-CoA <-> CoA + Acetoacetyl-CoA in the cytosol. Acetyl-CoA:acetyl-CoA C-acetyltransferase (EC 2.3.1.16, 2.3.1.9), encoded by KDHFCO_04870 or KDHFCO_10185.
- H2O + Acetyl-CoA + Acetoacetyl-CoA -> H+ + CoA + HMG-CoA in the cytosol. acetyl-CoA:acetoacetyl-CoA C-acetyltransferase (thioester-hydrolysing, carboxymethyl-forming) (EC 2.3.3.10, 4.1.3.5), encoded by KDHFCO_04865.
- 2 H+ + 2 NADPH + HMG-CoA -> 2 NADP + CoA + Mevalonic acid in the cytosol. (R)-Mevalonate:NADP+ oxidoreductase (CoA acylating) (EC 1.1.1.34), encoded by KDHFCO_04875.
- Acetyl-CoA + Butyryl-CoA <-> CoA + 3-Oxohexanoyl-CoA in the cytosol. butanoyl-CoA:acetyl-CoA C-butanoyltransferase (EC 2.3.1.9, 2.3.1.16), encoded by KDHFCO_04870 or KDHFCO_10185.
- Isopentenyl phosphate <-> DMAP in the cytosol. Isopentenyl phosphate isomerase (EC 5.3.3.2), encoded by KDHFCO_02235.
- H+ + ATP + Isopentenyl phosphate <-> ADP + Isopentenyldiphosphate in the cytosol. isopentenyl phosphate kinase (EC 2.7.4.26), no gene assigned.
- Isopentenyldiphosphate <-> DMAPP in the cytosol. Isopentenyl-diphosphate delta3-delta2-isomerase (EC 5.3.3.2), encoded by KDHFCO_02235.

Genes: KDHFCO_04870, KDHFCO_10185, KDHFCO_02235, KDHFCO_04865, KDHFCO_04875